One subsystem of AGORA2 Bacillus cereus HuB5 5, a genome-scale metabolic model of Bacillus cereus HuB5 5, version 2.01: 3 reactions and 3 genes.

1. S-Adenosyl-L-methionine:unsaturated-phospholipid methyltransferase
   S-Adenosyl-L-methionine + Phospholipid olefinic fatty acid <-> S-Adenosyl-L-homocysteine + H+ + Phospholipid methylene fatty acid  (cytosol)
   Genes: IGO_RS06840

2. S-Adenosyl-L-methionine: Avermectin B2a aglycone methyltransferase
   Avermectin B2a aglycone + S-Adenosyl-L-methionine <-> S-Adenosyl-L-homocysteine + Avermectin A2a aglycone + H+  (cytosol)
   Genes: IGO_RS05220 or WP_000428841.1

3. S-adenosyl-L-homocysteine:Norgalanthamine N-methyltransferase
   S-Adenosyl-L-methionine + Epinorgalanthamine <-> S-Adenosyl-L-homocysteine + Galanthamine + H+  (cytosol)
   Genes: WP_000428841.1 or IGO_RS05220

Subsystem: Isoquinoline alkaloid biosynthesis